Pathway: Pyruvate metabolism - Brucella melitensis ATCC 23457
KEGG pathway bmi00620
Organism: Brucella melitensis ATCC 23457 (Prokaryotes > Bacteria > Alphaproteobacteria > Brucella)
The steps and any description are KEGG's general ones. This genome's genes are matched to them by orthology.
Class: Metabolism > Carbohydrate metabolism

[Pyruvate oxidation, pyruvate => acetyl-CoA (module M00307, complete in this genome)]
(1) Pyruvate + Thiamin diphosphate => 2-(alpha-Hydroxyethyl)thiamine diphosphate. Pyruvate + Thiamin diphosphate <=> 2-(alpha-Hydroxyethyl)thiamine diphosphate + CO2 (R00014, EC 1.2.4.1). Catalysed by pyruvate dehydrogenase E1 component subunit alpha: pdhA (BMEA_A1174); pyruvate dehydrogenase E1 component subunit beta: BMEA_A1173.
(2) 2-(alpha-Hydroxyethyl)thiamine diphosphate + Enzyme N6-(lipoyl)lysine <=> [Dihydrolipoyllysine-residue acetyltransferase] S-acetyldihydrolipoyllysine + Thiamin diphosphate (R03270, EC 1.2.4.1). Catalysed by pyruvate dehydrogenase E1 component subunit alpha: pdhA; pyruvate dehydrogenase E1 component subunit beta: BMEA_A1173.
(3) [Dihydrolipoyllysine-residue acetyltransferase] S-acetyldihydrolipoyllysine <=> Acetyl-CoA + Enzyme N6-(dihydrolipoyl)lysine. Acetyl-CoA + Enzyme N6-(dihydrolipoyl)lysine <=> CoA + [Dihydrolipoyllysine-residue acetyltransferase] S-acetyldihydrolipoyllysine (R02569, EC 2.3.1.12). Catalysed by pyruvate dehydrogenase E2 component (dihydrolipoyllysine-residue acetyltransferase): BMEA_A1172, BMEA_B0035.
* Alternative to steps 1-3: Pyruvate => Acetyl-CoA. Pyruvate + CoA + NAD+ <=> Acetyl-CoA + CO2 + NADH + H+ (R00209, EC 1.2.1.104). Catalysed by pyruvate dehydrogenase E1 component subunit alpha: pdhA; pyruvate dehydrogenase E1 component subunit beta: BMEA_A1173; dihydrolipoyl dehydrogenase: lpdA (BMEA_A1171), lpdA (BMEA_A1975), lpdA (BMEA_B0500); pyruvate dehydrogenase E2 component (dihydrolipoyllysine-residue acetyltransferase): BMEA_A1172, BMEA_B0035.
(4) Enzyme N6-(dihydrolipoyl)lysine <=> Enzyme N6-(lipoyl)lysine. Enzyme N6-(dihydrolipoyl)lysine + NAD+ <=> Enzyme N6-(lipoyl)lysine + NADH + H+ (R07618, EC 1.8.1.4). Catalysed by dihydrolipoyl dehydrogenase: lpdA.

[CAM (Crassulacean acid metabolism), light (module M00169, complete in this genome)]
(1) (S)-Malate <=> Pyruvate + CO2. (S)-Malate + NADP+ <=> Pyruvate + CO2 + NADPH + H+ (R00216, EC 1.1.1.40). Catalysed by malate dehydrogenase (oxaloacetate-decarboxylating)(NADP+): BMEA_A1058.
(2) Pyruvate <=> Phosphoenolpyruvate. ATP + Pyruvate + Orthophosphate <=> AMP + Phosphoenolpyruvate + Diphosphate (R00206, EC 2.7.9.1). Catalysed by pyruvate, orthophosphate dikinase: ppdK (BMEA_A0537).

[Further reactions]
* Acetyl phosphate <=> Acetate. ATP + Acetate <=> ADP + Acetyl phosphate (R00315, EC 2.7.2.1). Catalysed by acetate kinase: ackA (BMEA_B0367).
* Oxaloacetate <=> (S)-Malate. (S)-Malate + NAD+ <=> Oxaloacetate + NADH + H+ (R00342, EC 1.1.1.37). Catalysed by malate dehydrogenase: mdh (BMEA_A1984).
* Phosphoenolpyruvate => Pyruvate. ATP + Pyruvate <=> ADP + Phosphoenolpyruvate (R00200, EC 2.7.1.40). Catalysed by pyruvate kinase: pyk (BMEA_A1800).
* Acetate <=> Acetyl adenylate. ATP + Acetate <=> Diphosphate + Acetyl adenylate (R00316, EC 6.2.1.1). Catalysed by acetyl-CoA synthetase: acsA (BMEA_A1861).
* Acetyl adenylate <=> Acetyl-CoA. Acetyl adenylate + CoA <=> AMP + Acetyl-CoA (R00236, EC 6.2.1.1). Catalysed by acetyl-CoA synthetase: acsA.
* Acetyl-CoA => Acetoacetyl-CoA. 2 Acetyl-CoA <=> CoA + Acetoacetyl-CoA (R00238, EC 2.3.1.9). Catalysed by acetyl-CoA C-acetyltransferase: BMEA_A1822, BMEA_B0427, BMEA_B0773.
* Acetyl-CoA => (S)-Malate. (S)-Malate + CoA <=> Acetyl-CoA + H2O + Glyoxylate (R00472, EC 2.3.3.9). Catalysed by malate synthase: glcB (BMEA_A1703).
* Pyruvate => Oxaloacetate. ATP + Pyruvate + HCO3- <=> ADP + Orthophosphate + Oxaloacetate (R00344, EC 6.4.1.1). Catalysed by pyruvate carboxylase: pyc (BMEA_A1831).
* Acetate <=> Acetyl-CoA. Succinyl-CoA + Acetate <=> Acetyl-CoA + Succinate (R10343, EC 2.8.3.18). Catalysed by succinyl-CoA:acetate CoA-transferase: BMEA_A1099.
* Acetyl-CoA => Malonyl-CoA. ATP + Acetyl-CoA + HCO3- <=> ADP + Orthophosphate + Malonyl-CoA (R00742, EC 6.4.1.2). Catalysed by acetyl-CoA carboxylase, biotin carboxylase subunit: accC (BMEA_A0945); acetyl-CoA carboxylase carboxyl transferase subunit alpha: accA (BMEA_A2092); acetyl-CoA carboxylase carboxyl transferase subunit beta: accD (BMEA_A2167); acetyl-CoA carboxylase biotin carboxyl carrier protein: accB (BMEA_A0946).
* Acetyl-CoA <=> Acetate. Acetyl-CoA + Propanoate <=> Acetate + Propanoyl-CoA (R00928, EC 2.8.3.1). Catalysed by propionate CoA-transferase: BMEA_A2108.
* Acetyl-CoA => alpha-Isopropylmalate. alpha-Isopropylmalate + CoA <=> Acetyl-CoA + 3-Methyl-2-oxobutanoic acid + H2O (R01213, EC 2.3.3.13). Catalysed by 2-isopropylmalate synthase: BMEA_A0715, leuA (BMEA_A1620).
* (R)-Lactate => Pyruvate. (R)-Lactate + 2 Ferricytochrome c <=> Pyruvate + 2 Ferrocytochrome c + 2 H+ (R00197, EC 1.1.2.4). Catalysed by D-lactate dehydrogenase (cytochrome): BMEA_A1458.
* Phosphoenolpyruvate => Pyruvate. Nucleoside triphosphate + Pyruvate <=> NDP + Phosphoenolpyruvate (R02320, EC 2.7.1.40). Catalysed by pyruvate kinase: pyk.
* (S)-Malate <=> Fumarate. (S)-Malate <=> Fumarate + H2O (R01082, EC 4.2.1.2). Catalysed by fumarate hydratase, class I: BMEA_A0995; fumarate hydratase, class II: fumC (BMEA_B0192).
* Acetaldehyde <=> Acetate. Acetaldehyde + NAD+ + H2O <=> Acetate + NADH + H+ (R00710, EC 1.2.1.3). Catalysed by aldehyde dehydrogenase (NAD+): BMEA_B0646, BMEA_B0999.
* Acetaldehyde <=> Acetate. Acetaldehyde + NADP+ + H2O <=> Acetate + NADPH + H+ (R00711, EC 1.2.1.-). Catalysed by aldehyde dehydrogenase: BMEA_A0211.
* Ethanol <=> Acetaldehyde. Ethanol + NAD+ <=> Acetaldehyde + NADH + H+ (R00754, EC 1.1.1.1). Catalysed by S-(hydroxymethyl)glutathione dehydrogenase / alcohol dehydrogenase: BMEA_A0137; alcohol dehydrogenase, propanol-preferring: BMEA_A0212, BMEA_A1102.
* (R)-S-Lactoylglutathione => (R)-Lactate. (R)-S-Lactoylglutathione + H2O <=> Glutathione + (R)-Lactate (R01736, EC 3.1.2.6). Catalysed by hydroxyacylglutathione hydrolase: BMEA_A1568, gloB (BMEA_A1993).
* (R)-Lactaldehyde <=> Methylglyoxal. (R)-Lactaldehyde + NAD+ <=> Methylglyoxal + NADH + H+ (R02527, EC 1.1.1.79). Catalysed by glyoxylate/hydroxypyruvate reductase: BMEA_A0005.
* (R)-S-Lactoylglutathione <=> Methylglyoxal. (R)-S-Lactoylglutathione <=> Glutathione + Methylglyoxal (R02530, EC 4.4.1.5). Catalysed by lactoylglutathione lyase: BMEA_A0057.

[Other genes on the map]
* BMEA_B0902: FMN-dependent dehydrogenase [K29125; EC 1.1.5.15]

[Modules complete in this genome]
* Pyruvate oxidation, pyruvate => acetyl-CoA (M00307)
* CAM (Crassulacean acid metabolism), light (M00169)
